Nitrogen metabolism in Acinetobacter baumannii strain 470.1345
Subsystem of iCN718 strain model 470.1345, a genome-scale metabolic model of Acinetobacter baumannii strain 470.1345. It holds 13 reactions and 15 genes.

- CO2 + H2O => H+ + Bicarbonate in the cytosol. HCO3 equilibration reaction (EC 4.2.1.1), encoded by ABAYE0262 or ABAYE2809.
- 2 H+ [cytosol] + Menaquinol 8 [cytosol] + Nitrate [cytosol] => H2O [cytosol] + 2 H+ [extracellular space] + Menaquinone 8 [cytosol] + Nitrite [cytosol]. Nitrate reductase (Menaquinol-8), encoded by ABAYE1546.
- 5 H+ + 3 NADH + Nitrite => 2 H2O + 3 NAD+ + Ammonium in the cytosol. Nitrite Reductase (NADH) (EC 1.7.1.15, 1.7.1.4), encoded by ABAYE1544.
- 5 H+ + 3 NADPH + Nitrite => 2 H2O + 3 NADP+ + Ammonium in the cytosol. Nitrite Reductase (NADPH) (EC 1.7.1.4), encoded by ABAYE1544.
- 2 2-Nitropropane + O2 <=> 2 Acetone + 2 H+ + 2 Nitrite in the cytosol. 2-nitropropane dioxygenase (EC 1.13.11.32, 1.13.12.16), encoded by ABAYE0966 or ABAYE2310.
- L-Aspartate <=> Fumarate + Ammonium in the cytosol. L-aspartase (EC 4.3.1.1), encoded by aspA [ABAYE1921].
- D-Alanine + FAD + H2O <=> FADH2 + Ammonium + Pyruvate in the cytosol. D-Amino acid dehydrogenase (EC 1.4.99.1), encoded by ABAYE1567 or ABAYE3774.
- Anthranilate + NADH + O2 => Catechol + CO2 + NAD+ + Ammonia in the cytosol. ANDO1, encoded by ABAYE1896 and ABAYE1897.
- Anthranilate + NADPH + O2 => Catechol + CO2 + NADP+ + Ammonia in the cytosol. ANDO2, encoded by ABAYE1896 and ABAYE1897.
- 2-Oxoglutarate + L-Glutamine + H+ + NADPH <=> 2 L-Glutamate + NADP+ in the cytosol. Glutamate synthase (NADPH) (EC 1.4.1.13), encoded by ABAYE0298 and ABAYE0299.
- 2-Oxoglutarate + L-Glutamine + H+ + NADH <=> 2 L-Glutamate + NAD+ in the cytosol. Glutamate synthase  NADH2 (EC 1.4.1.14), encoded by ABAYE0298 and ABAYE0299.
- L-Glutamate + H2O + NAD+ <=> 2-Oxoglutarate + 2 H+ + NADH + Ammonia in the cytosol. Glutamate dehydrogenase (NAD) (EC 1.4.1.2, 1.4.1.3, 1.4.1.4), encoded by ABAYE0351 or ABAYE2764.
- L-Glutamate + H2O + NADP+ <=> 2-Oxoglutarate + H+ + NADPH + Ammonium in the cytosol. Glutamate dehydrogenase (NADP) (EC 1.4.1.13, 1.4.1.3, 1.4.1.4), encoded by ABAYE0351 or ABAYE2764.